# Selenocompound metabolism - Porphyrobacter sp. ULC335
KEGG pathway poru00450
Organism: Porphyrobacter sp. ULC335 (Prokaryotes > Bacteria > Alphaproteobacteria > Porphyrobacter)
Genes are placed on KEGG's reference pathway by orthology. The organism may not use every step.
Only part of this genome's gene assignments is listed here.
Class: Metabolism > Metabolism of other amino acids

Reactions:
  L-Selenocystathionine => Selenohomocysteine. L-Selenocystathionine + H2O <=> Selenohomocysteine + Ammonia + Pyruvate (R04941, EC 4.4.1.13). Catalysed by cysteine-S-conjugate beta-lyase: metC (KVF90_08235).
